output_orthofinder_from_UTI89 (PaulineGHG/aucomana): tetradecanoate biosynthesis (mitochondria)
Organism: an organism or community that the file does not name
12 reactions and 2 genes.

- an acetoacetyl-[acp] + NADPH + H+ => a (3R)-3-hydroxybutanoyl-[acp] + NADP+ in the cytosol. acetoacetyl-[acyl-carrier protein] reductase, encoded by ECIAI1_1128.
- a (3R)-3-hydroxybutanoyl-[acp] => H2O + a (2E)-but-2-enoyl-[acp] in the cytosol. (3R)-3-hydroxybutanoyl-[acyl-carrier-protein] hydratase, encoded by ECIAI1_0995.
- a 3-oxohexanoyl-[acp] + NADPH + H+ => a (3R)-3-hydroxyhexanoyl-[acp] + NADP+ in the cytosol. 3-hydroxyhexanoyl-[acyl-carrier protein] reductase, encoded by ECIAI1_1128.
- a (3R)-3-hydroxyhexanoyl-[acp] => a (2E)-hex-2-enoyl-[acp] + H2O in the cytosol. 3-hydroxydecanoyl-[acyl-carrier-protein] dehydratase, encoded by ECIAI1_0995.
- a 3-oxooctanoyl-[acp] + H+ + NADPH => NADP+ + a (3R)-3-hydroxyoctanoyl-[acp] in the cytosol. 3-oxo-octanoyl-[acyl-carrier protein] reductase, encoded by ECIAI1_1128.
- a (3R)-3-hydroxyoctanoyl-[acp] => a (2E)-oct-2-enoyl-[acp] + H2O in the cytosol. 3-hydroxydecanoyl-[acyl-carrier-protein] dehydratase, encoded by ECIAI1_0995.
- a 3-oxodecanoyl-[acp] + NADPH + H+ => a (3R)-3-hydroxydecanoyl-[acp] + NADP+ in the cytosol. 3-oxo-decanoyl-[acyl-carrier protein] reductase, encoded by ECIAI1_1128.
- a (3R)-3-hydroxydecanoyl-[acp] => a (2E)-dec-2-enoyl-[acp] + H2O in the cytosol. 3-hydroxydecanoyl-[acyl-carrier-protein] dehydratase, encoded by ECIAI1_0995.
- a 3-oxododecanoyl-[acp] + NADPH + H+ => a (3R)-3-hydroxydodecanoyl-[acp] + NADP+ in the cytosol. 3-oxo-dodecanoyl-[acyl-carrier protein] reductase, encoded by ECIAI1_1128.
- a (3R)-3-hydroxydodecanoyl-[acp] => a (2E)-dodec-2-enoyl-[acp] + H2O in the cytosol. 3-hydroxydecanoyl-[acyl-carrier-protein] dehydratase, encoded by ECIAI1_0995.
- a 3-oxotetradecanoyl-[acp] + NADPH + H+ => a (3R)-3-hydroxytetradecanoyl-[acp] + NADP+ in the cytosol. 3-oxo-meristoyl-[acyl-carrier protein] reductase, encoded by ECIAI1_1128.
- a (3R)-3-hydroxytetradecanoyl-[acp] => a (2E)-tetradec-2-enoyl-[acp] + H2O in the cytosol. 3-hydroxydecanoyl-[acyl-carrier-protein] dehydratase, encoded by ECIAI1_0995.